A KEGG organism pathway
Organism: Alcaligenes faecalis JQ135 (Prokaryotes > Bacteria > Betaproteobacteria > Alcaligenes)
The steps and any description are KEGG's general ones. This genome's genes are matched to them by orthology.

[Reactions]
* Anthranilate => Catechol. Anthranilate + Oxygen + NADH + H+ <=> Catechol + Ammonia + CO2 + NAD+ (R00823, EC 1.14.12.1). Catalysed by anthranilate 1,2-dioxygenase large subunit: picB3 (AFA_15120); anthranilate 1,2-dioxygenase small subunit: picB4 (AFA_15125).
* Anthranilate => Catechol. Anthranilate + Oxygen + NADPH + H+ <=> Catechol + Ammonia + CO2 + NADP+ (R00825, EC 1.14.12.1). Catalysed by anthranilate 1,2-dioxygenase large subunit: picB3; anthranilate 1,2-dioxygenase small subunit: picB4.
* 2,3-Dihydroxybenzoate => Catechol. 2,3-Dihydroxybenzoate <=> Catechol + CO2 (R00821, EC 4.1.1.46). Catalysed by 2,3-dihydroxybenzoate decarboxylase: picC (AFA_15145).
* Anthranilate => Anthraniloyl-CoA. ATP + Anthranilate + CoA <=> AMP + Diphosphate + Anthraniloyl-CoA (R00982, EC 6.2.1.32). Catalysed by 2-aminobenzoate-CoA ligase: AFA_15750.
* Anthraniloyl-CoA => 2-Amino-5-oxocyclohex-1-enecarbonyl-CoA. Anthraniloyl-CoA + Oxygen + 2 NADH + 2 H+ <=> 2-Amino-5-oxocyclohex-1-enecarbonyl-CoA + H2O + 2 NAD+ (R03998, EC 1.14.13.40). Catalysed by anthraniloyl-CoA monooxygenase: AFA_00270.
* Anthraniloyl-CoA => 2-Amino-5-oxocyclohex-1-enecarbonyl-CoA. Anthraniloyl-CoA + Oxygen + 2 NADPH + 2 H+ <=> 2-Amino-5-oxocyclohex-1-enecarbonyl-CoA + H2O + 2 NADP+ (R03999, EC 1.14.13.40). Catalysed by anthraniloyl-CoA monooxygenase: AFA_00270.
* Benzoyl phosphate => Benzoate. Benzoyl phosphate + H2O <=> Benzoate + Orthophosphate (R01421, EC 3.6.1.7). Catalysed by acylphosphatase: AFA_01015.
* 4-Hydroxy-3-methoxy-benzaldehyde => Vanillate. 4-Hydroxy-3-methoxy-benzaldehyde + NAD+ + H2O <=> Vanillate + NADH + H+ (R05699, EC 1.2.1.67). Catalysed by vanillin dehydrogenase: AFA_05560.
* 3,4-Dihydroxybenzoate => 4-Carboxy-2-hydroxymuconate semialdehyde. 3,4-Dihydroxybenzoate + Oxygen <=> 4-Carboxy-2-hydroxymuconate semialdehyde (R01632, EC 1.13.11.8). Catalysed by protocatechuate 4,5-dioxygenase, alpha chain: ligA (AFA_05520); protocatechuate 4,5-dioxygenase, beta chain: AFA_05515.
* Phenol => 4-Hydroxybenzoate. 4-Hydroxybenzoate <=> Phenol + CO2 (R01238, EC 4.1.1.61). Catalysed by flavin prenyltransferase: AFA_16670.
* Crotonoyl-CoA => (S)-3-Hydroxybutanoyl-CoA. (S)-3-Hydroxybutanoyl-CoA <=> Crotonoyl-CoA + H2O (R03026, EC 4.2.1.17). Catalysed by enoyl-CoA hydratase: AFA_16650.
* Benzonitrile => Benzoate. Benzonitrile + 2 H2O <=> Benzoate + Ammonia (R05591, EC 3.5.5.1). Catalysed by nitrilase: AFA_00285, AFA_16785.
* Benzamide => Benzoate. Benzamide + H2O <=> Benzoate + Ammonia (R05590, EC 3.5.1.4). Catalysed by amidase: AFA_10145.
* 3-O-Methylgallate => 2-Pyrone-4,6-dicarboxylate. 3-O-Methylgallate + Oxygen <=> 2-Pyrone-4,6-dicarboxylate + Methanol (R04280, EC 1.13.11.8). Catalysed by protocatechuate 4,5-dioxygenase, alpha chain: ligA; protocatechuate 4,5-dioxygenase, beta chain: AFA_05515.
* 2-Pyrone-4,6-dicarboxylate => (1E)-4-Oxobut-1-ene-1,2,4-tricarboxylate. 2-Pyrone-4,6-dicarboxylate + H2O <=> (1E)-4-Oxobut-1-ene-1,2,4-tricarboxylate (R04277, EC 3.1.1.57). Catalysed by 2-pyrone-4,6-dicarboxylate lactonase: AFA_05525.
* Gallate => (1E)-4-Oxobut-1-ene-1,2,4-tricarboxylate. Gallate + Oxygen <=> (1E)-4-Oxobut-1-ene-1,2,4-tricarboxylate (R09565, EC 1.13.11.8). Catalysed by protocatechuate 4,5-dioxygenase, alpha chain: ligA; protocatechuate 4,5-dioxygenase, beta chain: AFA_05515.
* 3-O-Methylgallate => 4-Carboxy-2-hydroxy-6-methoxy-6-oxohexa-2,4-dienoate. 3-O-Methylgallate + Oxygen <=> 4-Carboxy-2-hydroxy-6-methoxy-6-oxohexa-2,4-dienoate (R09272, EC 1.13.11.8). Catalysed by protocatechuate 4,5-dioxygenase, alpha chain: ligA; protocatechuate 4,5-dioxygenase, beta chain: AFA_05515.
* 2-Hydroxy-2-hydropyrone-4,6-dicarboxylate + NAD+ <=> 2-Pyrone-4,6-dicarboxylate + NADH + H+ (R04278, EC 1.1.1.312). Catalysed by 2-hydroxy-4-carboxymuconate semialdehyde hemiacetal dehydrogenase: AFA_05510.
* 2-Hydroxy-2-hydropyrone-4,6-dicarboxylate + NADP+ <=> 2-Pyrone-4,6-dicarboxylate + NADPH + H+ (R04279, EC 1.1.1.312). Catalysed by 2-hydroxy-4-carboxymuconate semialdehyde hemiacetal dehydrogenase: AFA_05510.

[Other genes on the map]
* AFA_15960: p-hydroxycinnamoyl CoA hydratase/lyase [K18383; EC 4.1.2.61]

This pathway is Aminobenzoate degradation - Alcaligenes faecalis JQ135.
KEGG pathway afq00627
Class: Metabolism > Xenobiotics biodegradation and metabolism
